One subsystem of 2702.438 (emmamglass/bacterialvaginosis_interactions), a genome-scale metabolic model of Gardnerella vaginalis: 8 reactions and 8 genes.
The model file names no subsystems; reactions are grouped by the subsystem or pathway that their identifiers have in BiGG, VMH, KEGG or MetaCyc, so a group may be only a fragment of its pathway.
Identifiers like est:DN752_12410 are KEGG genes, often of other species, which seem to stand in for this genome's matching genes.

reaction | equation | compartment | EC | gene rule | PMID
2-Dehydro-3-Deoxy-D-Pentonate Glycolaldehyde-Lyase (Pyruvate-Forming) | 2-Dehydro-3-deoxy-D-xylonate <=> Pyruvate + Glycolaldehyde | cytosol | 4.1.2.28 | est:DN752_12410 or gvg:HMPREF0421_20691 | -
D-xylose aldose-ketose-isomerase | alpha-D-Xylose <=> D-Lyxulose | cytosol | 5.3.1.5 | bad:BAD_0422 | -
Xylulokinase | ATP + D-Lyxulose <=> ADP + H+ + D-Xylulose5-phosphate | cytosol | 2.7.1.17 | bgx:ESN35_08215 | -
L-ribulose-5-phosphate 4-epimerase | L-ribulose-5-phosphate <=> D-Xylulose5-phosphate | cytosol | 5.1.3.4 | gvg:HMPREF0421_20373 | -
GALU | UTP + Glucose-1-phosphate <=> PPi + UDP-glucose | cytosol | 2.7.7.9 | gvh:HMPREF9231_0746 | -
L-Arabinose aldose-ketose-isomerase | alpha-L-Arabinose <=> L-Ribulose | cytosol | 5.3.1.4 | gvh:HMPREF9231_1181 | -
ATP:L-ribulose 5-phosphotransferase | ATP + L-Ribulose <=> L-ribulose-5-phosphate + ADP + H+ | cytosol | 2.7.1.16 | lpl:lp_3556 | -
ATP:D-ribulose 5-phosphotransferase | alpha-D-Ribulose + ATP <=> ADP + H+ + D-Ribulose5-phosphate | cytosol | 2.7.1.16 | lpl:lp_3556 | -

Genes: est:DN752_12410, gvg:HMPREF0421_20691, bad:BAD_0422, gvh:HMPREF9231_0746, gvh:HMPREF9231_1181, gvg:HMPREF0421_20373, bgx:ESN35_08215, lpl:lp_3556

Subsystem: Pentose and glucuronate interconversions